One subsystem of blankName (QuantitativeBiology/ai-hackathon-humangem), a genome-scale metabolic model of Homo sapiens: 9 reactions and 6 genes.

1. MAR13087, EC 4.1.1.6
   cis-aconitate + H+ → CO2 + itaconate  (mitochondria)
   Genes: ACOD1
   Evidence: PMID 23610393, 31548418
   Rhea 15254, 15253; KEGG R02243; MetaNetX MNXR107402

2. Itaconate:CoA ligase (GDP-forming), EC 6.2.1.5
   CoA + GTP + itaconate ⇌ GDP + itaconyl-CoA + Pi  (mitochondria)
   Genes: (SUCLG1 and SUCLG2) or (SUCLA2 and SUCLG1)
   KEGG R02405; MetaNetX MNXR100883

3. Itaconate:CoA ligase (ADP-forming), EC 6.2.1.5
   ADP + itaconyl-CoA + Pi ⇌ ATP + CoA + itaconate  (mitochondria)
   Genes: (SUCLG1 and SUCLG2) or (SUCLA2 and SUCLG1)
   KEGG R02404; MetaNetX MNXR100884

4. (3S)-citramalyl-CoA hydro-lyase (itaconyl-CoA-forming), EC 4.2.1.56
   H2O + itaconyl-CoA → (3S)-citramalyl-CoA  (mitochondria)
   Genes: AUH
   Evidence: PMID 29056341
   Rhea 13787, 13785; KEGG R02491; MetaNetX MNXR96733

5. MAR08665, EC 4.2.1.56
   (3S)-citramalyl-CoA ⇌ H2O + mesaconyl-CoA  (mitochondria)
   MetaNetX MNXR101512

6. MAR08667, EC 6.2.1.5
   ADP + mesaconyl-CoA + Pi ⇌ ATP + CoA + mesaconate  (mitochondria)
   Genes: (SUCLG1 and SUCLG2) or (SUCLA2 and SUCLG1)
   MetaNetX MNXR101452

7. MAR08668, EC 6.2.1.5
   CoA + GTP + mesaconate ⇌ GDP + mesaconyl-CoA + Pi  (mitochondria)
   Genes: (SUCLG1 and SUCLG2) or (SUCLA2 and SUCLG1)
   MetaNetX MNXR101453

8. MAR08669
   H2O + mesaconyl-CoA → acetyl-CoA + pyruvate  (mitochondria)
   MetaNetX MNXR101469

9. (3S)-citramalyl-CoA pyruvate-lyase (acetyl-CoA-forming), EC 4.1.3.25
   (3S)-citramalyl-CoA → acetyl-CoA + pyruvate  (mitochondria)
   Genes: CLYBL
   Evidence: PMID 24334609
   Rhea 22613, 22612; KEGG R00237; MetaNetX MNXR96735

Subsystem: C5-branched dibasic acid metabolism